A3R16 (sirno/niche_expansion_data): Aromatic Compounds Degradation, Toluene Pathway
Organism: an organism or community that the file does not name
12 reactions and 3 genes.
The model file names no subsystems; reactions are grouped by the subsystem or pathway that their identifiers have in BiGG, VMH, KEGG or MetaCyc, so a group may be only a fragment of its pathway.

1. Catechol 2 3 dioxygenase (CAT23DOX), EC 1.13.11.2
   O2 + Catechol → 2-Hydroxymuconate semialdehyde  (cytosol)

2. 2 hydroxymuconic semi aldehyde (HMSH), EC 3.7.1.9
   H2O + 2-Hydroxymuconate semialdehyde → Formate + 2 H+ + 2-Oxopent-4-enoate  (cytosol)
   Genes: SEED_fig_6666666_304718_peg_4507

3. Toluene monooxygenase  pWW0 (PXMO), EC 1.14.13.-
   H+ + NADH + O2 + P-methyltoluene → H2O + NAD+ + 4-methylbenzyl alcohol  (cytosol)
   Genes: SEED_fig_6666666_304718_peg_2239

4. Benzyl alcohol dehydrogenase (4MBZALDH), EC 1.1.1.90
   NAD+ + 4-methylbenzyl alcohol → H+ + NADH + P-methylbenzaldehyde  (cytosol)
   Genes: SEED_fig_6666666_304718_peg_1514

5. Benzaldehyde dehydrogenase (4MBZDH), EC 1.2.1.28, 1.2.1.3, 1.2.1.7
   H2O + NAD+ + P-methylbenzaldehyde → 2 H+ + NADH + P-toluate  (cytosol)

6. Benzoate 1 2 dioxygenase (PTOLDOX), EC 1.14.12.-
   H+ + NADH + O2 + P-toluate → NAD+ + Cis-1,2-Dihydroxy-4-methylcyclohexa-3,5-diene-1-carboxylate  (cytosol)

7. 1 2 dihydrodihydroxybenzoate dehydrogenase (DH4MCHCDH), EC 1.3.1.67
   NAD+ + Cis-1,2-Dihydroxy-4-methylcyclohexa-3,5-diene-1-carboxylate → CO2 + NADH + 4-Methylcatechol  (cytosol)

8. Catechol 2 3 dioxygenase (4MCAT23DOX), EC 1.13.11.2
   O2 + 4-Methylcatechol → H+ + 2-Hydroxy-5-methyl-cis,cis-muconic semialdehyde  (cytosol)

9. 2 hydroxymuconic semi aldehyde  p xylene (HMSH2), EC 3.7.1.9
   H2O + 2-Hydroxy-5-methyl-cis,cis-muconic semialdehyde → Formate + H+ + 2-Hydroxy-cis-hex-2,4-dienoate  (cytosol)
   Genes: SEED_fig_6666666_304718_peg_4507

10. 2 oxopent 4 enoate hydratase p xylene (OP4ENH2), EC 4.2.1.132
   H2O + 2-Hydroxy-cis-hex-2,4-dienoate → 4-Hydroxy-2-oxohexanoic acid  (cytosol)

11. 4-hydroxy-2-oxopentanoate aldolase(p-xylene) (HOPNTAL2), EC 4.1.3.43
   4-Hydroxy-2-oxohexanoic acid → Propanal + Pyruvate  (cytosol)

12. Toluene monooxygenase  pWW0 (XMO), EC 1.14.13, 1.14.13.
   H+ + NADH + O2 + Toluene → H2O + NAD+ + Benzyl alcohol  (cytosol)
   Genes: SEED_fig_6666666_304718_peg_2239

Genes: SEED_fig_6666666_304718_peg_1514, SEED_fig_6666666_304718_peg_4507, SEED_fig_6666666_304718_peg_2239